Glycolysis / Gluconeogenesis in Homo sapiens
Subsystem of NCI_H23_Zielinski_2017_core (PhysiCelldFBA/dfba_sbml_models), a genome-scale metabolic model of Homo sapiens. It holds 12 reactions and 41 genes.
The model file names no subsystems; reactions are grouped by the subsystem or pathway that their identifiers have in BiGG, VMH, KEGG or MetaCyc, so a group may be only a fragment of its pathway.

1. enolase (ENO), EC 4.2.1.11
   D-Glycerate 2-phosphate <-> H2O + Phosphoenolpyruvate  (cytosol)
   Genes: ENO3 or ENO3 or 26237 or ENO1 or ENO2

2. pyruvate kinase (PYK), EC 2.7.1.40
   ADP + H+ + Phosphoenolpyruvate -> ATP + Pyruvate  (cytosol)
   Genes: PKLR or PKLR or PKM or PKM or PKM or TMEM54

3. L-lactate dehydrogenase (LDH_L), EC 1.1.1.27
   H+ + NADH + Pyruvate -> L-Lactate + NAD+  (cytosol)
   Genes: LDHA or LDHB or LDHC or LDHC or LDHAL6B or LDHAL6A or UEVLD or (LDHA and LDHB)

4. hexokinase (D-glucose:ATP) (HEX1), EC 2.7.1.1, 2.7.1.2
   ATP + D-Glucose -> ADP + D-Glucose 6-phosphate + H+  (cytosol)
   Genes: GCK or GCK or GCK or HK1 or HK1 or HK1 or HK1 or HK1 or HK2 or HK3 or HKDC1

5. glucose-6-phosphate isomerase (PGI), EC 5.3.1.9
   D-Glucose 6-phosphate -> D-Fructose 6-phosphate  (cytosol)
   Genes: GPI

6. phosphofructokinase (PFK), EC 2.7.1.11
   ATP + D-Fructose 6-phosphate -> ADP + D-Fructose 1,6-bisphosphate + H+  (cytosol)
   Genes: PFKL or PFKM or PFKL or (PFKL and PFKM) or (PFKL and PFKM) or PFKP or (PFKL and PFKP) or (PFKL and PFKP) or (PFKM and PFKP)

7. fructose-bisphosphate aldolase (FBA), EC 4.1.2.13
   D-Fructose 1,6-bisphosphate <-> Dihydroxyacetone phosphate + Glyceraldehyde 3-phosphate  (cytosol)
   Genes: ALDOA or ALDOC or ALDOA or ALDOA or ALDOB

8. triose-phosphate isomerase (TPI), EC 5.3.1.1
   Dihydroxyacetone phosphate <-> Glyceraldehyde 3-phosphate  (cytosol)
   Genes: TPI1 or TPI1P2

9. glyceraldehyde-3-phosphate dehydrogenase (GAPD), EC 1.2.1.12, 1.2.1.59
   Glyceraldehyde 3-phosphate + NAD+ + Phosphate -> 3-Phospho-D-glyceroyl phosphate + H+ + NADH  (cytosol)
   Genes: GAPDH or GAPDHS

10. phosphoglycerate kinase (PGK), EC 2.7.2.3
   3-Phospho-D-glycerate + ATP <-> 3-Phospho-D-glyceroyl phosphate + ADP  (cytosol)
   Genes: PGK1 or PGK2 or MIA3

11. pyruvate dehydrogenase (PDHm), EC 1.2.1, 1.2.1.51, 1.2.4.1
   CoA + NAD+ + Pyruvate -> Acetyl-CoA + CO2 + NADH  (mitochondrion)
   Genes: (DLAT and DLD and PDHX and PDHA2 and PDHB) or (DLAT and DLD and PDHX and PDHA1 and PDHB)

12. phosphoglycerate mutase (PGM), EC 5.4.2.1, 5.4.2.11, 5.4.2.12
   D-Glycerate 2-phosphate <-> 3-Phospho-D-glycerate  (cytosol)
   Genes: PGAM1 or PGAM2 or PGAM2 or BPGM or BPGM

Genes: ENO3, 26237, ENO1, ENO2, ALDOA, ALDOC, ALDOB, GAPDH, GAPDHS, GCK, HK1, HK2, HK3, HKDC1, LDHA, LDHB, LDHC, LDHAL6B, LDHAL6A, UEVLD, DLAT, DLD, PDHX, PDHA2, PDHB, PDHA1, PFKL, PFKM, PFKP, GPI, PGK1, PGK2, MIA3, PGAM1, PGAM2, BPGM, PKLR, PKM, TMEM54, TPI1, TPI1P2